# Cysteine and methionine metabolism - Mycoplasma sp. 1654_15
KEGG pathway mycp00270
Organism: Mycoplasma sp. 1654_15 (Prokaryotes > Bacteria > Mycoplasmatota > Mycoplasma)
Derived from the reference map by orthology, which does not show that the pathway is active here.
Only part of this genome's gene assignments is listed here.
Class: Metabolism > Amino acid metabolism

[Reactions]
Mercaptopyruvate => 3-Mercaptolactate. 3-Mercaptolactate + NAD+ <=> Mercaptopyruvate + NADH + H+ (R03104, EC 1.1.1.27). Catalysed by L-lactate dehydrogenase: HF996_00140.
